AGORA2 Streptococcus pneumoniae SPAR55: Galactose metabolism
Organism: Streptococcus pneumoniae SPAR55
10 reactions and 13 genes.

1. 6-phospho-beta-galactosidase, EC 3.2.1.85
   H2O + Lactose 6-phosphate <-> 6-Phospho-D-galactose + D-glucose  (cytosol)

2. 6-phospho-beta-galactosidase, EC 3.2.1.85
   H2O + Lactose 6-phosphate <-> 6-Phospho-D-galactose + beta D-glucose  (cytosol)
   Genes: SPAR55_RS05430 or SPAR55_RS08395

3. galactose-6-phosphate isomerase, EC 5.3.1.26
   6-Phospho-D-galactose <-> D-Tagatose 6-phosphate  (cytosol)
   Genes: SPAR55_RS08430 or SPAR55_RS08425

4. b-galactosidase, EC 3.2.1.23
   H2O + Lactose -> D-Galactose + D-glucose  (cytosol)
   Genes: SPAR55_RS06145 or SPAR55_RS13780

5. Galactokinase, EC 2.7.1.6
   ATP + D-Galactose -> ADP + D-galactopyranose 1-phosphate + H+  (cytosol)
   Genes: SPAR55_RS11935

6. Galactose-1-Phosphate Uridylyltransferase, EC 2.7.7.10, 2.7.7.64
   D-galactopyranose 1-phosphate + H+ + UTP <-> Diphosphate + UDP-D-galactose(2-)  (cytosol)
   Genes: SPAR55_RS11930

7. UDPglucose 4-Epimerase, EC 5.1.3.2
   UDPglucose <-> UDP-D-galactose(2-)  (cytosol)
   Genes: SPAR55_RS10300 or SPAR55_RS11815 or SPAR55_RS12000

8. UDPglucose-Hexose-1-Phosphate Uridylyltransferase, EC 2.7.7.12
   D-galactopyranose 1-phosphate + UDPglucose <-> D-Glucose 1-phosphate + UDP-D-galactose(2-)  (cytosol)

9. UTP-Glucose-1-Phosphate Uridylyltransferase, EC 2.7.7.9
   D-Glucose 1-phosphate + H+ + UTP <-> Diphosphate + UDPglucose  (cytosol)
   Genes: SPAR55_RS13385

10. Tagatose-bisphosphate aldolase, EC 4.1.2.40
   D-Tagatose 1,6-biphosphate <-> Dihydroxyacetone phosphate + Glyceraldehyde 3-phosphate  (cytosol)
   Genes: SPAR55_RS08415

Genes: SPAR55_RS05430, SPAR55_RS08395, SPAR55_RS08430, SPAR55_RS08425, SPAR55_RS11935, SPAR55_RS11930, SPAR55_RS13385, SPAR55_RS06145, SPAR55_RS13780, SPAR55_RS08415, SPAR55_RS10300, SPAR55_RS11815, SPAR55_RS12000